Starch and sucrose metabolism in Helicobacter pylori NCTC 11637 = CCUG 17874 = ATCC 43504 = JCM 12093
Subsystem of 102618.7 (emmamglass/PATHGENN), a genome-scale metabolic model of Helicobacter pylori NCTC 11637 = CCUG 17874 = ATCC 43504 = JCM 12093. It holds 4 reactions and 3 genes.
The model file names no subsystems; reactions are grouped by the subsystem or pathway that their identifiers have in BiGG, VMH, KEGG or MetaCyc, so a group may be only a fragment of its pathway.
Identifiers like dds:Ddes_2045 are KEGG genes, often of other species, which seem to stand in for this genome's matching genes.

reaction | equation | compartment | EC | gene rule | PMID
beta-D-Glucose 1-phosphate 1,6-phosphomutase | beta-D-Glucose 1-phosphate ⇌ beta-D-Glucose 6-phosphate | cytosol | 5.4.2.6 | dds:Ddes_2045 | -
Maltose-6'-phosphate 6-phosphoglucohydrolase | maltose-6-phosphate + H2O ⇌ ALPHA-D-GLUCOSE + 6-O-phosphonato-alpha-D-glucopyranose | cytosol | 3.2.1.122 | elp:P12B_c3817 | -
Alpha,Alpha-Trehalose-6-Phosphate Phosphoglucohydrolase | Trehalose 6-phosphate + H2O ⇌ ALPHA-D-GLUCOSE + 6-O-phosphonato-alpha-D-glucopyranose | cytosol | 3.2.1.122 | elp:P12B_c3817 | -
UDP glucuronic epimerase | UDPglucuronate ⇌ UDPgalacturonate | cytosol | 5.1.3.6 | deo:CAY53_10930 | -